Pathway: Two-component system - Edwardsiella sp. EA181011
KEGG pathway edw02020
Organism: Edwardsiella sp. EA181011 (Prokaryotes > Bacteria > Enterobacteria > Edwardsiella)
The steps and any description are KEGG's general ones. This genome's genes are matched to them by orthology.
Only part of this genome's gene assignments is listed here.
Class: Environmental Information Processing > Signal transduction

Two-component signal transduction systems enable bacteria to sense, respond, and adapt to changes in their environment or in their intracellular state. Each two-component system consists of a sensor protein-histidine kinase (HK) and a response regulator (RR). In the prototypical two-component pathway, the sensor HK phosphorylates its own conserved His residue in response to a signal(s) in the environment. Subsequently, the phosphoryl group of HK is transferred onto a specific Asp residue on the RR. The activated RR can then effect changes in cellular physiology, often by regulating gene expression. Two-component pathways thus often enable cells to sense and respond to stimuli by inducing changes in transcription.

[Interactions and regulation (reference wiring, genes placed by orthology)]
* Orthophosphate is linked to phoR (relation type not given).
* phoR activates QY76_14845 [phoB] by phosphorylation.
* QY76_14845 [phoB] induces expression of QY76_05880 [ALP].
* Nitrate/Nitrite is linked to QY76_14695 [narQ] (relation type not given).
* QY76_14695 [narQ] activates QY76_14700 [narP] by phosphorylation.
* Magnesium cation is linked to QY76_09925 [phoQ] (relation type not given).
* QY76_09925 [phoQ] activates QY76_09930 [phoP] by phosphorylation.
* QY76_09930 [phoP] induces expression of QY76_13155 [phoN].
* Polymyxin B is linked to QY76_09925 [phoQ] (relation type not given).
* Potassium cation is linked to envZ (relation type not given).
* envZ activates ompR by phosphorylation.
* QY76_03505 [uhpB] activates QY76_03500 [uhpA] by phosphorylation.
* QY76_11375 [rstB] activates QY76_11380 [rstA] by phosphorylation.
* cpxA activates QY76_03320 [cpxR] by phosphorylation.
* QY76_03320 [cpxR] induces expression of QY76_06610 [degP].
* D-Glucose is linked to QY76_08675 [rcsC] (relation type not given).
* QY76_08675 [rcsC] activates QY76_08685 [rcsD] by phosphorylation.
* QY76_08685 [rcsD] activates QY76_08680 [rcsB] by phosphorylation.
* QY76_06930 [barA] activates sirA by phosphorylation.
* Fe3+ is linked to QY76_00935 [basS] (relation type not given).
* QY76_00935 [basS] activates QY76_00930 [basR] by phosphorylation.
* QY76_00930 [basR] induces expression of QY76_13735 [arnB].
* Copper is linked to QY76_11765 [cusS] (relation type not given).
* QY76_11765 [cusS] activates QY76_11760 [cusR] by phosphorylation.
* QY76_11760 [cusR] induces expression of QY76_11750 [cusF] and QY76_11740 [cusA].
* QY76_14905 [baeS] activates QY76_14910 [baeR] by phosphorylation.
* Trimethylamine N-oxide is linked to QY76_01385 [torS] (relation type not given).
* QY76_01385 [torS] activates QY76_01395 [torR] by phosphorylation.
* QY76_01395 [torR] induces expression of QY76_08920 [torC], QY76_01405 [torA] and torD.
* L-Noradrenaline/L-Adrenaline activates QY76_00675 [qseC].
* QY76_00675 [qseC] activates QY76_00670 [qseB] by phosphorylation.
* QY76_00670 [qseB] induces expression of QY76_09640 [fliC]/QY76_09645 [fliC], fliA, QY76_13245 [motA], QY76_13255 [flhD] and QY76_13250 [flhC].
* Potassium cation activates QY76_07500 [kdpD].
* QY76_07500 [kdpD] activates QY76_07495 [kdpE] by phosphorylation.
* QY76_07495 [kdpE] induces expression of QY76_07515 [kdpA] and QY76_07505 [kdpC].
* Ubiquinone/Menaquinone/2-Demethylmenaquinone inhibits QY76_00255 [arcB].
* QY76_00255 [arcB] activates QY76_00080 [arcA] by phosphorylation.
* Acetoacetate is linked to QY76_10215 [atoS] (relation type not given).
* QY76_10215 [atoS] activates QY76_10210 [atoC] by phosphorylation.
* QY76_10210 [atoC] induces expression of QY76_10205 [atoD], QY76_10200 [atoA] and QY76_10190 [ACAT].
* Nitrogen is linked to glnL (relation type not given).
* glnL activates glnG by phosphorylation.
* glnG induces expression of glnA.
* QY76_13315 [pgtB] activates QY76_13320 [pgtA] by phosphorylation.
* L-Noradrenaline/L-Adrenaline is linked to QY76_00675 [qseC] (relation type not given).
* QY76_00675 [qseC] indirectly activates QY76_16455 [glrK].
* QY76_16455 [glrK] activates QY76_16445 [glrR] by phosphorylation.
* The complex of QY76_13235 [cheA] + QY76_03495 [tsr] group (QY76_03495 [tsr], QY76_05965 [tsr], QY76_08875 [tsr], QY76_13225 [tsr], QY76_13220 [tap], QY76_03650 [mcp]) + QY76_13230 [cheW] activates QY76_13205 [cheY] and QY76_13210 [cheB] by phosphorylation.
* QY76_13210 [cheB] inhibits QY76_03495 [tsr] group by demethylation.
* QY76_13215 [cheR] activates QY76_03495 [tsr] group by methylation.
* Citrate is linked to dpiB (relation type not given).
* dpiB activates dpiA by phosphorylation.
* dpiA induces expression of QY76_01700 [citC], QY76_01710 [citE], QY76_01715 [citF], QY76_01720 [citX] and QY76_01725 [citG].
* QY76_15740 [ssrA] activates QY76_15735 [ssrB] by phosphorylation.
* QY76_15735 [ssrB] induces expression of QY76_15740 [ssrA] and QY76_15735 [ssrB].
* Pyruvate activates QY76_03755 [btsS].
* QY76_03755 [btsS] activates QY76_06130 [btsR] by phosphorylation.
* Pyruvate activates QY76_05305 [pyrS].
* QY76_05305 [pyrS] activates QY76_05310 [pyrR] by phosphorylation.
* QY76_14140 [flgM] inhibits fliA.

[Genes]
* QY76_14400: malate dehydrogenase [K00027; EC 1.1.1.38]
* QY76_01220: fumarate reductase [K00244; EC 1.3.5.1]
* QY76_01225: fumarate reductase [K00245; EC 1.3.5.1]
* QY76_01230: fumarate reductase [K00246]
* narZ (QY76_01605): nitrate reductase [K00370; EC 1.7.5.1, 1.7.99.-]
* narH (QY76_01610): nitrate reductase [K00371; EC 1.7.5.1, 1.7.99.-]
* QY76_01620: nitrate reductase [K00374; EC 1.7.5.1, 1.7.99.-]
* QY76_05375: cytochrome d terminal oxidase subunit 1 [K00425; EC 7.1.1.7]
* QY76_07620: cytochrome d terminal oxidase subunit 1 [K00425; EC 7.1.1.7]
* QY76_05380: cytochrome d ubiquinol oxidase subunit 2 [K00426; EC 7.1.1.7]
* QY76_07625: cytochrome d ubiquinol oxidase subunit 2 [K00426; EC 7.1.1.7]
* QY76_13215: chemotaxis protein CheR [K00575; EC 2.1.1.80]
* QY76_10190: acetyl-CoA acetyltransferase [K00626; EC 2.3.1.9]
* QY76_16650: protein-PII uridylyltransferase [K00990; EC 2.7.7.59]
* QY76_10205: acetyl-CoA:acetoacetyl-CoA transferase subunit alpha [K01034; EC 2.8.3.8, 2.8.3.9]
* QY76_10200: acetate CoA-transferase [K01035; EC 2.8.3.8, 2.8.3.9]
* QY76_05880: alkaline phosphatase [K01077; EC 3.1.3.1]
* QY76_01545: glutaminase [K01425; EC 3.5.1.2]
* QY76_05980: glutaminase [K01425; EC 3.5.1.2]
* QY76_07515: potassium-transporting ATPase subunit A [K01546]
* QY76_07505: potassium-transporting ATPase subunit C [K01548]
* QY76_01715: citrate lyase subunit alpha [K01643; EC 2.8.3.10]
* QY76_01710: citrate lyase subunit beta [K01644; EC 4.1.3.34]
* QY76_02340: UDP-N-acetylglucosamine 2-epimerase [K01791; EC 5.1.3.14]
* QY76_01700: [citrate [pro-3S]-lyase] ligase [K01910; EC 6.2.1.22]
* glnA (QY76_03085): glutamine synthetase [K01915; EC 6.3.1.2]
* dnaA (QY76_02770): chromosomal replication initiator protein [K02313]
* QY76_14140: flagellar biosynthesis anti-sigma factor FlgM [K02398]
* QY76_13250: transcriptional regulator [K02402]
* QY76_13255: transcriptional regulator [K02403]
* fliA (QY76_09650): flagellar biosynthesis sigma factor [K02405]
* QY76_09640: flagellin [K02406]
* QY76_09645: flagellin [K02406]
* wecC (QY76_02335): UDP-N-acetyl-D-mannosamine dehydrogenase [K02472; EC 1.1.1.336]
* QY76_13245: flagellar motor protein MotA [K02556]
* QY76_03650: chemotaxis protein [K03406]
* QY76_13235: chemotaxis protein CheA [K03407; EC 2.7.13.3]
* QY76_13230: chemotaxis protein CheW [K03408]
* QY76_13210: chemotaxis protein [K03412; EC 3.1.1.61, 3.5.1.44]
* QY76_13205: chemotaxis protein CheY [K03413]
* QY76_08920: cytochrome C [K03532]
* torD (QY76_01410): TorA specific chaperone [K03533]
* QY76_06610: serine endoprotease [K04771; EC 3.4.21.107]
* QY76_03495: chemotaxis protein [K05874]
* QY76_05965: chemotaxis protein [K05874]
* QY76_08875: chemotaxis protein [K05874]
* QY76_13225: chemotaxis protein [K05874]
* QY76_13220: methyl-accepting protein IV [K05877]
* QY76_01720: 2-(5'-triphosphoribosyl)-3'-dephospho CoA synthase [K05964; EC 2.7.7.61]
* QY76_01725: 2-(5'-triphosphoribosyl)-3'-dephospho CoA synthase [K05966; EC 2.4.2.52]
* QY76_05345: hydrogenase [K06281; EC 1.12.99.6]
* QY76_08535: hydrogenase 2 large subunit [K06281; EC 1.12.99.6]
* QY76_05340: hydrogenase [K06282; EC 1.12.99.6]
* QY76_08520: hydrogenase 2 small subunit [K06282; EC 1.12.99.6]
* QY76_14955: hydroxyisourate hydrolase [K07127; EC 3.5.2.17]
* QY76_15055: fimbrial protein [K07346]
* QY76_16190: hypothetical protein [K07346]
* QY76_06515: pilin outer membrane usher protein SafC [K07347]
* QY76_09205: fimbrial assembly protein [K07347]
* QY76_13970: usher protein [K07347]
* QY76_15050: fimbrial protein [K07347]
* QY76_16185: fimbrial protein FimD [K07347]
* phoR (QY76_14840): phosphate regulon sensor protein [K07636; EC 2.7.13.3]
* QY76_09925: sensor protein PhoQ [K07637; EC 2.7.13.3]
* envZ (QY76_04085): osmolarity sensor protein [K07638; EC 2.7.13.3]
* QY76_11375: sensor protein RstB [K07639; EC 2.7.13.3]
* cpxA (QY76_03315): two-component sensor protein [K07640; EC 2.7.13.3]
* QY76_14905: histidine kinase [K07642; EC 2.7.13.3]
* QY76_00935: sensor protein BasS/PmrB [K07643; EC 2.7.13.3]
* QY76_11765: histidine kinase [K07644; EC 2.7.13.3]
* QY76_00675: sensor protein QseC [K07645; EC 2.7.13.3]
* QY76_07500: sensor protein KdpD [K07646; EC 2.7.13.3]
* QY76_01385: histidine kinase [K07647; EC 2.7.13.3]
* QY76_00255: aerobic respiration control sensor protein ArcB [K07648; EC 2.7.13.3]
* QY76_14845: transcriptional regulator PhoB [K07657]
* ompR (QY76_04080): osmolarity response regulator [K07659]
* QY76_09930: transcriptional regulator [K07660]
* QY76_11380: transcriptional regulator [K07661]
* QY76_03320: transcriptional regulator [K07662]
* QY76_16935: DNA-binding protein [K07663]
* QY76_14910: transcriptional regulator [K07664]
* QY76_11760: transcriptional regulator [K07665]
* QY76_00670: transcriptional regulator [K07666]
* QY76_07495: transcriptional regulator [K07667]
* QY76_14695: nitrate/nitrite sensor protein NarQ [K07674; EC 2.7.13.3]
* QY76_03505: histidine kinase [K07675; EC 2.7.13.3]
* QY76_08685: tRNA(5-methylaminomethyl-2-thiouridylate) methyltransferase [K07676; EC 2.7.13.3]
* QY76_08675: histidine kinase [K07677; EC 2.7.13.3]
* QY76_06930: histidine kinase [K07678; EC 2.7.13.3]
* QY76_14700: transcriptional regulator NarP [K07685]
* QY76_03500: transcriptional regulator [K07686]
* QY76_08680: transcriptional regulator [K07687]
* sirA (QY76_09995): response regulator [K07689]
* dpiB (QY76_01695): histidine kinase [K07700; EC 2.7.13.3]
* dpiA (QY76_01690): two-component response regulator DpiA [K07702]
* glnL (QY76_03080): nitrogen regulation protein NR(II) [K07708; EC 2.7.13.3]
* QY76_10215: histidine kinase [K07710; EC 2.7.13.3]
* QY76_16455: histidine kinase [K07711; EC 2.7.13.3]
* glnG (QY76_03075): nitrogen regulation protein NR(I) [K07712]
* QY76_10210: transcriptional regulator [K07714]
* QY76_16445: response regulator GlrR [K07715]
* QY76_00930: XRE family transcriptional regulator [K07771]
* QY76_01395: chemotaxis protein CheY [K07772]
* QY76_00080: TorR family transcriptional regulator [K07773]
* QY76_11740: cation transporter [K07787]
* QY76_13735: UDP-4-amino-4-deoxy-L-arabinose-oxoglutarate aminotransferase [K07806; EC 2.6.1.87]
* QY76_11750: copper-binding protein [K07810]
* QY76_01405: trimethylamine N-oxide reductase I catalytic subunit [K07811; EC 1.7.2.3]
* QY76_13315: histidine kinase [K08475; EC 2.7.13.3]
* QY76_13320: transcriptional regulator [K08476]
* QY76_13155: acid phosphatase [K09474; EC 3.1.3.2]
* QY76_07330: amino acid transporter [K10001]
* artP (QY76_07315): arginine transporter ATP-binding subunit [K10004; EC 7.4.2.1]
* QY76_01845: membrane protein [K12340]
* QY76_15740: histidine kinase [K14978]
* QY76_15735: regulator [K14979]
* QY76_03755: histidine kinase [K27882; EC 2.7.13.3]
* QY76_06130: response regulator [K27883]
* QY76_05305: membrane protein [K27884; EC 2.7.13.3]
* QY76_05310: LytTR family transcriptional regulator [K27885]
